1359155.3 (emmamglass/Bacterial_Pathogens_GENRE_Database): Folate biosynthesis
Organism: Anaplasma phagocytophilum str. ApWI1
11 reactions and 7 genes.
The model file names no subsystems; reactions are grouped by the subsystem or pathway that their identifiers have in BiGG, VMH, KEGG or MetaCyc, so a group may be only a fragment of its pathway.
The model names genes by KEGG entries, such as aph:APH_0814. These are probably homologs, not this organism's own genes.

1. Gtp 8,9-Hydrolase, EC 3.5.4.16
   H2O + GTP → Formamidopyrimidine nucleoside triphosphate + H+  (cytosol)
   Genes: aph:APH_0814 or aph:APH_0706 or apd:YYY_03775

2. Formamidopyrimidine Nucleoside Triphosphate Amidohydrolase, EC 3.5.4.16
   H2O + Formamidopyrimidine nucleoside triphosphate ⇌ Formate + 2,5-Diaminopyrimidine nucleoside triphosphate + H+  (cytosol)
   Genes: aph:APH_0814 or aph:APH_0706 or apd:YYY_03775

3. 2,5-Diaminopyrimidine Nucleoside Triphosphate Mutase, EC 3.5.4.16
   2,5-Diaminopyrimidine nucleoside triphosphate ⇌ 2,5-Diamino-6-(5'-triphosphoryl-3',4'-trihydroxy-2'-oxopentyl)- amino-4-oxopyrimidine  (cytosol)
   Genes: aph:APH_0814 or aph:APH_0706 or apd:YYY_03775

4. 2-Amino-4-Hydroxy-6-(Erythro-1,2,3-Trihydroxypropyl) Dihydropteridine Triphosphate Hydrolase, EC 3.5.4.16
   2,5-Diamino-6-(5'-triphosphoryl-3',4'-trihydroxy-2'-oxopentyl)- amino-4-oxopyrimidine → 7,8-Dihydroneopterin 3'-triphosphate + H2O  (cytosol)
   Genes: aph:APH_0814 or aph:APH_0706 or apd:YYY_03775

5. Dihydroneopterin Aldolase, EC 4.1.2.25
   Dihydroneopterin ⇌ Glycolaldehyde + 6-hydroxymethyl dihydropterin  (cytosol)
   Genes: aph:APH_0628

6. 2-Amino-4-hydroxy-6-hydroxymethyl-7,8-dihydropteridine:4-, EC 2.5.1.15
   6-hydroxymethyl dihydropterin + ABEE ⇌ H2O + Dihydropteroate  (cytosol)
   Genes: aph:APH_0254

7. 7,8-dihydrofolate synthetase, EC 6.3.2.12, 6.3.2.17
   ATP + L-Glutamate + Dihydropteroate → Dihydrofolate + ADP + Phosphate + H+  (cytosol)
   Genes: aph:APH_0747

8. 2-amino-4-hydroxy-6-hydroxymethyldihydropteridine diphosphokinase, EC 2.7.6.3
   ATP + 6-hydroxymethyl dihydropterin ⇌ AMP + 2 H+ + 2-Amino-4-hydroxy-6-hydroxymethyl-7-8-dihydropteridinediphosphate  (cytosol)
   Genes: apy:YYU_01025

9. (2-amino-4-hydroxy-7,8-dihydropteridin-6-yl)methyl-diphosphate:4-aminobenzoate 2-amino-4-hydroxydihydropteridine-6-methenyltransferase, EC 2.5.1.15
   ABEE + 2-Amino-4-hydroxy-6-hydroxymethyl-7-8-dihydropteridinediphosphate → Dihydropteroate + PPi  (cytosol)
   Genes: aph:APH_0254

10. Folylpolyglutamate synthase, EC 6.3.2.17
   ATP + L-Glutamate + Tetrahydrofolate ⇌ THF-L-glutamate + ADP + Phosphate + H+  (cytosol)
   Genes: aph:APH_0747

11. Tetrahydrofolyl-[Glu](n):L-glutamate gamma-ligase (ADP-forming), EC 6.3.2.17
   ATP + L-Glutamate ⇌ ADP + Phosphate + THF-L-glutamate  (cytosol)
   Genes: aph:APH_0747

Genes: aph:APH_0814, aph:APH_0706, apd:YYY_03775, aph:APH_0254, aph:APH_0628, aph:APH_0747, apy:YYU_01025